Lactobacillus plantarum strain RI-509 (Tjmoutinho/Lactobacillus): Taurine and hypotaurine metabolism
Organism: Lactiplantibacillus plantarum
3 reactions and 6 genes.
The model file names no subsystems; reactions are grouped by the subsystem or pathway that their identifiers have in BiGG, VMH, KEGG or MetaCyc, so a group may be only a fragment of its pathway.

- ATP + Acetate ⇌ ADP + Acetylphosphate in the cytosol. ATP:acetate phosphotransferase (EC 2.7.2.1, 2.7.2.15), encoded by 1590_._380_._peg_._1527 or 1590_._380_._peg_._1662 or 1590_._380_._peg_._1849.
- Phosphate + Acetyl-CoA ⇌ CoA + Acetylphosphate in the cytosol. acetyl-CoA:phosphate acetyltransferase (EC 2.3.1.8), encoded by 1590_._380_._peg_._3289.
- L-Arginine + Taurine ⇌ Ornithine + Taurocyamine in the cytosol. L-arginine:taurine amidinotransferase (EC 2.1.4.1), encoded by 1590_._380_._peg_._2770 or 1590_._380_._peg_._2836.

Genes: 1590_._380_._peg_._1527, 1590_._380_._peg_._1662, 1590_._380_._peg_._1849, 1590_._380_._peg_._2770, 1590_._380_._peg_._2836, 1590_._380_._peg_._3289